Amino acid metabolism: Aminoacyl-tRNA biosynthesis in an organism or community that the file does not name
Subsystem of universal_model_io (krotlkpt/D_glgC_FBA), a genome-scale metabolic model of an organism or community that the file does not name. It holds 10 reactions.
The model file names no subsystems; reactions are grouped by the subsystem or pathway that their identifiers have in BiGG, VMH, KEGG or MetaCyc, so a group may be only a fragment of its pathway.

reaction | equation | compartment | EC | gene rule | PMID
Alanine-tRNA ligase, chloroplast | L-Alanine + ATP C10H12N5O13P3 + TRNA(Ala) → L-Alanyl-tRNA(Ala) + AMP C10H12N5O7P + Diphosphate | chloroplast | 6.1.1.7 | - | -
Asparagine-tRNA ligase, chloroplast | L-Asparagine + ATP C10H12N5O13P3 + TRNA Asn C10H17O10PR2 → AMP C10H12N5O7P + L-Asparaginyl-tRNA(Asn) + Diphosphate | chloroplast | - | - | -
Histidine-tRNA ligase, chloroplast | ATP C10H12N5O13P3 + L-Histidine + TRNA(His) → AMP C10H12N5O7P + L-Histidyl-tRNA(His) + Diphosphate | chloroplast | - | - | -
Glutamine-tRNA ligase | ATP C10H12N5O13P3 + L-Glutamine + TRNA(Gln) → AMP C10H12N5O7P + L-Glutaminyl-tRNA(Gln) + Diphosphate | chloroplast | - | - | -
Serine-tRNA ligase, chloroplast | ATP C10H12N5O13P3 + L-Serine + TRNA(Ser) → AMP C10H12N5O7P + Diphosphate + L-Seryl-tRNA(Ser) | chloroplast | - | - | -
Selenocysteine-tRNA ligase, chloroplast | ATP C10H12N5O13P3 + L-Serine + TRNA(SeCys) → AMP C10H12N5O7P + Diphosphate + L-Seryl-tRNA(Sec) | chloroplast | 6.1.1.11 | - | -
Cysteine-tRNA ligase, chloroplast | ATP C10H12N5O13P3 + L-Cysteine + TRNA(Cys) → AMP C10H12N5O7P + L-Cysteinyl-tRNA(Cys) + Diphosphate | chloroplast | - | - | -
Leucine-tRNA ligase, chloroplast | ATP C10H12N5O13P3 + L-Leucine + TRNA(Leu) → AMP C10H12N5O7P + L-Leucyl-tRNA(Leu) + Diphosphate | chloroplast | - | - | -
Phenylalanine-tRNA ligase, chloroplast | ATP C10H12N5O13P3 + L-Phenylalanine + TRNA(Phe) → AMP C10H12N5O7P + L-Phenylalanyl-tRNA(Phe) + Diphosphate | chloroplast | - | - | -
Tryptophane-tRNA ligase, chloroplast | ATP C10H12N5O13P3 + TRNA(Trp) + L-Tryptophan → AMP C10H12N5O7P + Diphosphate + L-Tryptophanyl-tRNA(Trp) | chloroplast | - | - | -